A KEGG organism pathway
Organism: Flavobacterium psychrophilum V4-24 (Prokaryotes > Bacteria > Bacteroidota > Flavobacterium)
Derived from the reference map by orthology, which does not show that the pathway is active here.
Only part of this genome's gene assignments is listed here.

Genes:
IA04_10085: phospho-N-acetylmuramoyl-pentapeptide-transferase [K01000; EC 2.7.8.13]
IA04_04950: alanine racemase [K01798; EC 5.1.1.1, 6.3.2.10]
IA04_03170: D-alanine--D-alanine ligase [K01921; EC 6.3.2.4]
IA04_06595: UDP-N-acetylmuramoyl-tripeptide--D-alanyl-D-alanine ligase [K01929; EC 6.3.2.10]
IA04_10070: UDP-diphospho-muramoylpentapeptide beta-N-acetylglucosaminyltransferase [K02563; EC 2.4.1.227]
IA04_07770: peptidase M15 [K08641; EC 3.4.13.22]

Name of this pathway: Vancomycin resistance - Flavobacterium psychrophilum V4-24
KEGG pathway fpw01502
Class: Human Diseases > Drug resistance: antimicrobial
